Organism: Bos taurus
Category: Metabolic

Reactions and transport:
1. NADH + Dihydroxyacetone phosphate + Hydrogen Ion => NAD + Glycerol 3-phosphate; catalyst: Glycerol-3-phosphate dehydrogenase [NAD(+)], cytoplasmic (GPD1)
2. Glycerol 3-phosphate + Stearidonoyl-CoA => Coenzyme A + LPA(18:4(6Z,9Z,12Z,15Z)/0:0); catalyst: Dihydroxyacetone phosphate acyltransferase (GNPAT)
3. Transport: LPA(18:4(6Z,9Z,12Z,15Z)/0:0) [Mitochondrial Outer Membrane] => LPA(18:4(6Z,9Z,12Z,15Z)/0:0) [Endoplasmic Reticulum Membrane]
4. Docosanoyl-CoA + LPA(18:4(6Z,9Z,12Z,15Z)/0:0) => Coenzyme A + PA(18:4(6Z,9Z,12Z,15Z)/22:0); catalyst: 1-acyl-sn-glycerol-3-phosphate acyltransferase alpha (AGPAT1)
5. Water + PA(18:4(6Z,9Z,12Z,15Z)/22:0) => DG(18:4(6Z,9Z,12Z,15Z)/22:0/0:0) + Phosphate; catalyst: Lipin 1 (LPIN1)
6. DG(18:4(6Z,9Z,12Z,15Z)/22:0/0:0) + Docosadienoyl-CoA => Coenzyme A + TG(18:4(6Z,9Z,12Z,15Z)/22:0/22:2(13Z,16Z)); catalyst: Diacylglycerol O-acyltransferase 1 (DGAT1)

Linked pathways:
Glycolysis via Dihydroxyacetone phosphate

Proteins:
Glycerol-3-phosphate dehydrogenase [NAD(+)], cytoplasmic (GPD1, Q5EA88); Dihydroxyacetone phosphate acyltransferase (GNPAT, A4IF87); Lipin 1 (LPIN1, E1BPE8); Diacylglycerol O-acyltransferase 1 (DGAT1, Q8MK44); 1-acyl-sn-glycerol-3-phosphate acyltransferase alpha (AGPAT1, Q95JH2)

Metabolites:
Coenzyme A; DG(18:4(6Z,9Z,12Z,15Z)/22:0/0:0); Dihydroxyacetone phosphate; Docosadienoyl-CoA; Docosanoyl-CoA; Glycerol 3-phosphate; Hydrogen Ion; LPA(18:4(6Z,9Z,12Z,15Z)/0:0); NAD; NADH; PA(18:4(6Z,9Z,12Z,15Z)/22:0); Phosphate; Stearidonoyl-CoA; TG(18:4(6Z,9Z,12Z,15Z)/22:0/22:2(13Z,16Z)); Water

Summary:
A triglyceride (TG, triacylglycerol, TAG, or triacylglyceride) is an ester derived from glycerol and three fatty acids. Triglycerides are the main constituents of body fat in humans and other animals, as well as vegetable fat. They are also present in the blood to enable the bidirectional transference of adipose fat and blood glucose from the liver, and are a major component of human skin oils (Wikipedia). De novo biosynthesis of triglycerides is also known as the phosphatidic acid pathway, and it is mainly associated with the liver and adipose tissue. All membrane-localized enzymes are coloured dark green in the image. First, dihydroxyacetone phosphate (or glycerone phosphate) from glycolysis is used by the cytosolic enzyme glycerol-3-phosphate dehydrogenase [NAD(+)] to synthesize sn-glycerol 3-phosphate. Second, the mitochondrial outer membrane enzyme glycerol-3-phosphate acyltransferase esterifies an acyl-group to the sn-1 position of sn-glycerol 3-phosphate to form 1-acyl-sn-glycerol 3-phosphate (lysophosphatidic acid or LPA). The next three steps are localized to the endoplasmic reticulum membrane. The enzyme 1-acyl-sn-glycerol-3-phosphate acyltransferase converts LPA into phosphatidic acid (1,2-diacyl-sn-glycerol 3-phosphate) by esterifying an acyl-group to the sn-2 position of the glycerol backbone. Next, magnesium-dependent phosphatidate phosphatase catalyzes the conversion of phosphatidic acid into diacylglycerol. Last, the enzyme diacylglycerol O-acyltransferase synthesizes triacylglycerol from diacylglycerol and a fatty acyl-CoA.

Pathway: De Novo Triacylglycerol Biosynthesis TG(18:4(6Z,9Z,12Z,15Z)/22:0/22:2(13Z,16Z)) (SMP0076139, PW077155)